model_modified (SysBioChalmers/EnzymeConstrained_humanModels): Fatty acid biosynthesis (unsaturated)
Organism: Homo sapiens
32 reactions and 11 genes.

1. HMR_2305, EC 2.3.1.199
   H+ + malonyl-CoA + oleoyl-CoA -> 3-oxo-11-cis-eicosenoyl-CoA + CO2 + CoA  (cytosol)
   Genes: ELOVL5 or ELOVL1 or ELOVL4 or ELOVL6 or ELOVL2
   Evidence: PMID 10970790

2. HMR_2307, EC 1.1.1.330
   3-oxo-11-cis-eicosenoyl-CoA + H+ + NADPH -> 3(S)-hydroxy-11-cis-eicosenoyl-CoA + NADP+  (cytosol)
   Genes: HSD17B12
   Evidence: PMID 10970790

3. HMR_2309, EC 4.2.1.134
   3(S)-hydroxy-11-cis-eicosenoyl-CoA -> H2O + trans,cis-2,11-eicosadienoyl-CoA  (cytosol)
   Genes: HACD3 or HIGD2A or HACD1 or HACD2
   Evidence: PMID 10970790

4. HMR_2311, EC 1.3.1.93
   H+ + NADPH + trans,cis-2,11-eicosadienoyl-CoA -> (11Z)-eicosenoyl-CoA + NADP+  (cytosol)
   Genes: TECR
   Evidence: PMID 10970790

5. HMR_2315, EC 2.3.1.199
   (11Z)-eicosenoyl-CoA + H+ + malonyl-CoA -> 3-oxo-13cis-docosenoyl-CoA + CO2 + CoA  (cytosol)
   Genes: ELOVL5 or ELOVL1 or ELOVL4 or ELOVL6 or ELOVL2
   Evidence: PMID 10970790

6. HMR_2317, EC 1.1.1.330
   3-oxo-13cis-docosenoyl-CoA + H+ + NADPH -> 3(S)-hydroxy-13-cis-docosenoyl-CoA + NADP+  (cytosol)
   Genes: HSD17B12
   Evidence: PMID 10970790

7. HMR_2319, EC 4.2.1.134
   3(S)-hydroxy-13-cis-docosenoyl-CoA -> H2O + trans,cis-2,13-docosadienoyl-CoA  (cytosol)
   Genes: HACD3 or HIGD2A or HACD1 or HACD2
   Evidence: PMID 10970790

8. HMR_2321, EC 1.3.1.93
   H+ + NADPH + trans,cis-2,13-docosadienoyl-CoA -> (13Z)-docosenoyl-CoA + NADP+  (cytosol)
   Genes: TECR
   Evidence: PMID 10970790

9. HMR_2324, EC 2.3.1.199
   (13Z)-docosenoyl-CoA + H+ + malonyl-CoA -> 3-oxo-cis-15-tetracosaenoyl-CoA + CO2 + CoA  (cytosol)
   Genes: ELOVL5 or ELOVL1 or ELOVL4 or ELOVL6 or ELOVL2
   Evidence: PMID 10970790

10. HMR_2326, EC 1.1.1.330
   3-oxo-cis-15-tetracosaenoyl-CoA + H+ + NADPH -> 3(S)-hydroxy-cis-15-tetracosaenoyl-CoA + NADP+  (cytosol)
   Genes: HSD17B12
   Evidence: PMID 10970790

11. HMR_2328, EC 4.2.1.134
   3(S)-hydroxy-cis-15-tetracosaenoyl-CoA -> H2O + trans,cis-2,15-tetracosadienoyl-CoA  (cytosol)
   Genes: HACD3 or HIGD2A or HACD1 or HACD2
   Evidence: PMID 10970790

12. HMR_2330, EC 1.3.1.93
   H+ + NADPH + trans,cis-2,15-tetracosadienoyl-CoA -> (15Z)-tetracosenoyl-CoA + NADP+  (cytosol)
   Genes: TECR
   Evidence: PMID 10970790

13. Very-Long-Chain 3-Oxoacyl Coenzyme A Synthase, EC 2.3.1.199
   (15Z)-tetracosenoyl-CoA + H+ + malonyl-CoA -> 3-oxo-hexacosenoyl-CoA + CO2 + CoA  (cytosol)
   Genes: ELOVL5 or ELOVL1 or ELOVL4 or ELOVL6 or ELOVL2
   Evidence: PMID 10970790

14. Very-Long-Chain 3-Oxoacyl Coenzyme A Reductase, EC 1.1.1.330
   3-oxo-hexacosenoyl-CoA + H+ + NADPH -> 3(S)-hydroxy-hexacosenoyl-CoA + NADP+  (cytosol)
   Genes: HSD17B12
   Evidence: PMID 10970790

15. Very-Long-Chain (3R)-3-Hydroxyacyl Coenzyme A Dehydratase, EC 4.2.1.134
   3(S)-hydroxy-hexacosenoyl-CoA -> H2O + trans,cis-2,17-hexacosadienoyl-CoA  (cytosol)
   Genes: HACD3 or HIGD2A or HACD1 or HACD2
   Evidence: PMID 10970790

16. Very-Long-Chain Enoyl Coenzyme A Reductase, EC 1.3.1.93
   H+ + NADPH + trans,cis-2,17-hexacosadienoyl-CoA -> hexacosenoyl-CoA + NADP+  (cytosol)
   Genes: TECR
   Evidence: PMID 10970790

17. Very-Long-Chain 3-Oxoacyl Coenzyme A Synthase, EC 2.3.1.199
   cis-vaccenoyl-CoA + H+ + malonyl-CoA -> 3-oxo-13-cis-eicosenoyl-CoA + CO2 + CoA  (cytosol)
   Genes: ELOVL5 or ELOVL1 or ELOVL4 or ELOVL6 or ELOVL2
   Evidence: PMID 10970790

18. Very-Long-Chain 3-Oxoacyl Coenzyme A Reductase, EC 1.1.1.330
   3-oxo-13-cis-eicosenoyl-CoA + H+ + NADPH -> 3(S)-hydroxy-13-cis-eicosenoyl-CoA + NADP+  (cytosol)
   Genes: HSD17B12
   Evidence: PMID 10970790

19. Very-Long-Chain (3R)-3-Hydroxyacyl Coenzyme A Dehydratase, EC 4.2.1.134
   3(S)-hydroxy-13-cis-eicosenoyl-CoA -> H2O + trans,cis-2,13-eicosadienoyl-CoA  (cytosol)
   Genes: HACD3 or HIGD2A or HACD1 or HACD2
   Evidence: PMID 10970790

20. Very-Long-Chain Enoyl Coenzyme A Reductase, EC 1.3.1.93
   H+ + NADPH + trans,cis-2,13-eicosadienoyl-CoA -> (13Z)-eicosenoyl-CoA + NADP+  (cytosol)
   Genes: TECR
   Evidence: PMID 10970790

21. Very-Long-Chain 3-Oxoacyl Coenzyme A Synthase, EC 2.3.1.199
   (7Z)-octadecenoyl-CoA + H+ + malonyl-CoA -> 3-oxo-9-cis-eicosenoyl-CoA + CO2 + CoA  (cytosol)
   Genes: ELOVL5 or ELOVL1 or ELOVL4 or ELOVL6 or ELOVL2
   Evidence: PMID 10970790

22. Very-Long-Chain 3-Oxoacyl Coenzyme A Reductase, EC 1.1.1.330
   3-oxo-9-cis-eicosenoyl-CoA + H+ + NADPH -> 3(S)-hydroxy-9-cis-eicosenoyl-CoA + NADP+  (cytosol)
   Genes: HSD17B12
   Evidence: PMID 10970790

23. Very-Long-Chain (3R)-3-Hydroxyacyl Coenzyme A Dehydratase, EC 4.2.1.134
   3(S)-hydroxy-9-cis-eicosenoyl-CoA -> H2O + trans,cis-2,9-eicosadienoyl-CoA  (cytosol)
   Genes: HACD3 or HIGD2A or HACD1 or HACD2
   Evidence: PMID 10970790

24. Very-Long-Chain Enoyl Coenzyme A Reductase, EC 1.3.1.93
   H+ + NADPH + trans,cis-2,9-eicosadienoyl-CoA -> 9-eicosenoyl-CoA + NADP+  (cytosol)
   Genes: TECR
   Evidence: PMID 10970790

25. Very-Long-Chain 3-Oxoacyl Coenzyme A Synthase, EC 2.3.1.199
   9-eicosenoyl-CoA + H+ + malonyl-CoA -> 3-oxo-11cis-docosenoyl-CoA + CO2 + CoA  (cytosol)
   Genes: ELOVL5 or ELOVL1 or ELOVL4 or ELOVL6 or ELOVL2
   Evidence: PMID 10970790

26. Very-Long-Chain 3-Oxoacyl Coenzyme A Reductase, EC 1.1.1.330
   3-oxo-11cis-docosenoyl-CoA + H+ + NADPH -> 3(S)-hydroxy-11-cis-docosenoyl-CoA + NADP+  (cytosol)
   Genes: HSD17B12
   Evidence: PMID 10970790

27. Very-Long-Chain (3R)-3-Hydroxyacyl Coenzyme A Dehydratase, EC 4.2.1.134
   3(S)-hydroxy-11-cis-docosenoyl-CoA -> H2O + trans,cis-2,11-docosadienoyl-CoA  (cytosol)
   Genes: HACD3 or HIGD2A or HACD1 or HACD2
   Evidence: PMID 10970790

28. Very-Long-Chain Enoyl Coenzyme A Reductase, EC 1.3.1.93
   H+ + NADPH + trans,cis-2,11-docosadienoyl-CoA -> (11Z)-docosenoyl-CoA + NADP+  (cytosol)
   Genes: TECR
   Evidence: PMID 10970790

29. Very-Long-Chain 3-Oxoacyl Coenzyme A Synthase, EC 2.3.1.199
   (6Z,9Z)-octadecadienoyl-CoA + H+ + malonyl-CoA -> 3-oxo-eicosadienoyl-CoA + CO2 + CoA  (cytosol)
   Genes: ELOVL5 or ELOVL1 or ELOVL4 or ELOVL6 or ELOVL2
   Evidence: PMID 10970790

30. Very-Long-Chain 3-Oxoacyl Coenzyme A Reductase, EC 1.1.1.330
   3-oxo-eicosadienoyl-CoA + H+ + NADPH -> 3(S)-hydroxy-3-oxo-eicosadienoyl-CoA + NADP+  (cytosol)
   Genes: HSD17B12
   Evidence: PMID 10970790

31. Very-Long-Chain (3R)-3-Hydroxyacyl Coenzyme A Dehydratase, EC 4.2.1.134
   3(S)-hydroxy-3-oxo-eicosadienoyl-CoA -> H2O + trans,cis-2,8,11-eicosatrienoyl-CoA  (cytosol)
   Genes: HACD3 or HIGD2A or HACD1 or HACD2
   Evidence: PMID 10970790

32. Very-Long-Chain Enoyl Coenzyme A Reductase, EC 1.3.1.93
   H+ + NADPH + trans,cis-2,8,11-eicosatrienoyl-CoA -> (8Z,11Z)-eicosadienoyl-CoA + NADP+  (cytosol)
   Genes: TECR
   Evidence: PMID 10970790

Genes: ELOVL5, ELOVL1, ELOVL4, ELOVL6, ELOVL2, HSD17B12, HACD3, HIGD2A, HACD1, HACD2, TECR